One subsystem of Generated by homology with MetaCyc database (JunGeng/Microbiota-D3), a genome-scale metabolic model of an organism or community that the file does not name: 3 reactions and 4 genes.

1. UDP-4-amino-4,6-dideoxy-alpha-D-N-acetyl-D-glucosamine N-acetyltransferase, EC 2.3.1.203
   acetyl-CoA + UDP-N-acetylbacillosamine → CoA + UDP-N,N'-diacetylbacillosamine + H+  (system)
   Genes: WP_002572096.1 or WP_002574562.1

2. UDP-N-acetylglucosamine 4,6-dehydratase (configuration-retaining);UDP-N-acetylglucosamine C-6 dehydratase, EC 4.2.1.135
   UDP-N-acetyl-alpha-D-glucosamine → UDP-2-acetamido-2,6-dideoxy-alpha-D-xylo-hex-4-ulose + H2O  (system)
   Genes: WP_002574423.1
   Evidence: PMID 6286454, 16286454, 21506607

3. UDP-4-amino-4,6-dideoxy-alpha-D-N-acetyl-D-glucosamine transaminase, EC 2.6.1.34
   2-oxoglutarate + UDP-N-acetylbacillosamine ⇌ UDP-2-acetamido-2,6-dideoxy-alpha-D-xylo-hex-4-ulose + L-glutamate  (system)
   Genes: WP_024725605.1

Genes: WP_002572096.1, WP_002574562.1, WP_002574423.1, WP_024725605.1

Subsystem: UDP-N,N'-diacetylbacillosamine biosynthesis